Citrate cycle (TCA cycle) in Hungatella hathewayi DSM 13479
Subsystem of . (ModelSEED/MicrobiomeNotebooks), a genome-scale metabolic model of Hungatella hathewayi DSM 13479. It holds 7 reactions and 10 genes.
The model file names no subsystems; reactions are grouped by the subsystem or pathway that their identifiers have in BiGG, VMH, KEGG or MetaCyc, so a group may be only a fragment of its pathway.

reaction | equation | compartment | EC | gene rule | PMID
rxn00799_c0: (S)-malate hydro-lyase (fumarate-forming) | L-Malate <=> H2O + Fumarate | cytosol | 4.2.1.2 | AJJCMD_00075 or AJJCMD_00070 or AJJCMD_28300 | -
rxn01387_c0: Isocitrate:NADP+ oxidoreductase (decarboxylating) | NADP + Isocitrate <=> NADPH + H+ + Oxalosuccinate | cytosol | 1.1.1.42 | AJJCMD_05300 | -
rxn00199_c0: oxalosuccinate carboxy-lyase (2-oxoglutarate-forming) | H+ + Oxalosuccinate => CO2 + 2-Oxoglutarate | cytosol | 1.1.1.42, 4.1.1.- | AJJCMD_05300 | -
rxn14048_c0: 2-oxoglutarate:ferredoxin oxidoreductase (decarboxylating) | CoA + 2-Oxoglutarate + 2 Oxidizedferredoxin => CO2 + H+ + Succinyl-CoA + 2 Reducedferredoxin | cytosol | 1.2.7.3 | AJJCMD_28525 and AJJCMD_28520 and AJJCMD_28515 | -
rxn01388_c0: isocitrate hydro-lyase (cis-aconitate-forming) | Isocitrate <=> H2O + cis-Aconitate | cytosol | 4.2.1.3 | AJJCMD_15490 | -
rxn00974_c0: citrate hydro-lyase (cis-aconitate-forming) | Citrate <=> H2O + cis-Aconitate | cytosol | 4.2.1.3, 4.2.1.4 | AJJCMD_15490 | -
rxn00256_c0: acetyl-CoA:oxaloacetate C-acetyltransferase (thioester-hydrolysing) | H2O + Acetyl-CoA + Oxaloacetate => CoA + H+ + Citrate | cytosol | 2.3.3.1, 2.3.3.16, 2.3.3.3 | AJJCMD_15485 or AJJCMD_30400 | -